gluconeogenesis III in Phytophthora infestans
Subsystem of 16bestgem Phytophthora infestans, a genome-scale metabolic model of Phytophthora infestans. It holds 11 reactions and 77 genes.

1. 2-Phospho-D-glycerate hydro-lyase
   2-phospho-D-glycerate <=> phosphoenolpyruvate + H2O  (cytosol)
   Genes: (PITG_03700T0 and PITG_03698T0) or (PITG_14195T0) or (PITG_16057T0) or (PITG_06260T0) or (PITG_20261T0)

2. phosphoenolpyruvate carboxykinase
   oxaloacetate + GTP <=> CO2 + phosphoenolpyruvate + GDP  (cytosol)
   Genes: (PITG_20607T0 and PITG_10210T0 and PITG_11189T0) or (PITG_00165T0) or (PITG_20607T0 and PITG_10210T0) or (PITG_11189T0) or (PITG_11093T0) or (PITG_14254T0) or (PITG_05307T0)

3. 1,6-Diphosphofructose aldolase
   β-D-fructofuranose 1,6-bisphosphate <=> D-glyceraldehyde 3-phosphate + glycerone phosphate  (cytosol)
   Genes: (PITG_02785T0 and PITG_02786T0) or (PITG_07914T0) or (PITG_18473T0 and PITG_03643T0 and PITG_01043T0) or (PITG_15138T0) or (PITG_10463T0) or (PITG_00499T0) or (PITG_03643T0)

4. D-Glyceraldehyde-3-phosphate ketol-isomerase
   D-glyceraldehyde 3-phosphate <=> glycerone phosphate  (cytosol)
   Genes: (PITG_03078T0 and PITG_13116T0 and PITG_16048T0) or (PITG_00132T0)

5. D-Glyceraldehyde-3-phosphate:NAD+ oxidoreductase(phosphorylating)
   D-glyceraldehyde 3-phosphate + phosphate + NAD+ <=> H+ + 3-phospho-D-glyceroyl phosphate + NADH  (cytosol)
   Genes: (PITG_07887T0) or (PITG_20970T0 and PITG_01940T0 and PITG_01938T0 and PITG_01939T0) or (PITG_22103T0 and PITG_19493T0 and PITG_16047T0) or (PITG_19961T0 and PITG_19495T0) or (PITG_16048T0)

6. ATP:3-phospho-D-glycerate 1-phosphotransferase
   3-phospho-D-glycerate + ATP <=> 3-phospho-D-glyceroyl phosphate + ADP  (cytosol)
   Genes: (PITG_00132T0) or (PITG_05946T0) or (PITG_19932T0) or (PITG_09402T0) or (PITG_05314T0) or (PITG_02276T0 and PITG_13341T0 and PITG_02274T0 and PITG_02275T0) or (PITG_02425T0) or (PITG_15640T0)

7. D-fructose 1,6-diphosphatase
   β-D-fructofuranose 1,6-bisphosphate + H2O => β-D-fructofuranose 6-phosphate + phosphate  (cytosol)
   Genes: (PITG_02038T0) or (PITG_21291T0 and PITG_04642T0 and PITG_21292T0 and PITG_04641T0)

8. beta-D-Glucose 6-phosphate ketol-isomerase
   α-D-glucose 6-phosphate <=> β-D-fructofuranose 6-phosphate  (cytosol)
   Genes: (PITG_01862T0) or (PITG_16459T0) or (PITG_19174T0)

9. (S)-malate:NAD+ oxidoreductase
   (S)-malate + NAD+ <=> oxaloacetate + NADH + H+  (cytosol)
   Genes: (PITG_13614T0) or (PITG_15476T0) or (PITG_11088T0) or (PITG_03916T0) or (PITG_21153T0)

10. Pyruvate:carbon-dioxide ligase (ADP-forming)
   pyruvate + hydrogencarbonate + ATP => H+ + oxaloacetate + ADP + phosphate  (cytosol)
   Genes: (PITG_06449T0) or (PITG_06449T0 and PITG_06448T0)

11. 2-Phospho-D-glycerate 2,3-phosphomutase
   2-phospho-D-glycerate <=> 3-phospho-D-glycerate  (cytosol)
   Genes: (PITG_02425T0) or (PITG_18080T0 and PITG_02939T0 and PITG_02951T0 and PITG_18079T0 and PITG_02940T0 and PITG_18076T0) or (PITG_21359T0 and PITG_04850T0) or (PITG_13749T0) or (PITG_03516T0) or (PITG_07400T0) or (PITG_03518T0 and PITG_03516T0) or (PITG_00806T0) or (PITG_02735T0) or (PITG_03518T0) or (PITG_02734T0) or (PITG_21697T0)